iECO103_1326 (pascalaldo/bigg_models_data): Cofactor and Prosthetic Group Biosynthesis (part 1 of 2)
Organism: an organism or community that the file does not name
228 reactions and 180 genes.

1. acyl-carrier protein synthase, EC 2.7.8.7
   apoprotein + CoA → Adenosine 3',5'-bisphosphate + H+ + acyl carrier protein  (cytosol)
   Genes: ECO103_4195 or ECO103_3141

2. 4-amino-4-deoxychorismate synthase, EC 2.6.1.85
   chorismate + L-Glutamine → L-Glutamate + 4-amino-4-deoxychorismate  (cytosol)
   Genes: ECO103_4079 and ECO103_2001

3. 4-aminobenzoate synthase, EC 4.1.3.38
   4-amino-4-deoxychorismate → 4-Aminobenzoate + H+ + Pyruvate  (cytosol)
   Genes: ECO103_1141

4. dihydropteroate synthase, EC 2.5.1.15
   4-Aminobenzoate + 6-hydroxymethyl-dihydropterin pyrophosphate → Diphosphate + Dihydropteroate  (cytosol)
   Genes: ECO103_3924

5. dihydrofolate synthase, EC 6.3.2.12, 6.3.2.17
   ATP + L-Glutamate + Dihydropteroate → Phosphate + ADP + 7,8-Dihydrofolate + H+  (cytosol)
   Genes: ECO103_2779

6. dihydrofolate reductase, EC 1.5.1.3
   H+ + 7,8-Dihydrofolate + NADPH ⇌ 5,6,7,8-Tetrahydrofolate + NADP+  (cytosol)
   Genes: ECO103_1746 or ECO103_0051

7. 1-deoxy-D-xylulose 5-phosphate synthase, EC 2.2.1.7
   Glyceraldehyde 3-phosphate + H+ + Pyruvate → 1-deoxy-D-xylulose 5-phosphate + CO2  (cytosol)
   Genes: ECO103_0394

8. 1-deoxy-D-xylulose reductoisomerase, EC 1.1.1.267
   1-deoxy-D-xylulose 5-phosphate + H+ + NADPH → NADP+ + 2-C-methyl-D-erythritol 4-phosphate  (cytosol)
   Genes: ECO103_0171

9. 2-C-methyl-D-erythritol 4-phosphate cytidylyltransferase, EC 2.7.7.60
   CTP + H+ + 2-C-methyl-D-erythritol 4-phosphate → Diphosphate + 4-(cytidine 5'-diphospho)-2-C-methyl-D-erythritol  (cytosol)
   Genes: ECO103_3289

10. 4-(cytidine 5'-diphospho)-2-C-methyl-D-erythritol kinase, EC 2.7.1.148
   4-(cytidine 5'-diphospho)-2-C-methyl-D-erythritol + ATP → ADP + H+ + 2-phospho-4-(cytidine 5'-diphospho)-2-C-methyl-D-erythritol  (cytosol)
   Genes: ECO103_1310

11. 2-C-methyl-D-erythritol 2,4-cyclodiphosphate synthase, EC 4.6.1.12
   2-phospho-4-(cytidine 5'-diphospho)-2-C-methyl-D-erythritol → CMP + 2-C-methyl-D-erythritol 2,4-cyclodiphosphate  (cytosol)
   Genes: ECO103_3288

12. 2C-methyl-D-erythritol 2,4 cyclodiphosphate dehydratase
   2-C-methyl-D-erythritol 2,4-cyclodiphosphate + H+ + 2 Flavodoxin reduced → 2 flavodoxin semi oxidized + H2O + 1-hydroxy-2-methyl-2-(E)-butenyl 4-diphosphate  (cytosol)
   Genes: (ECO103_3470 and ECO103_3032) or (ECO103_0681 and ECO103_3032)

13. 1-hydroxy-2-methyl-2-(E)-butenyl 4-diphosphate reductase (dmpp), EC 1.17.1.2
   NADH + H+ + 1-hydroxy-2-methyl-2-(E)-butenyl 4-diphosphate → NAD+ + H2O + Dimethylallyl diphosphate  (cytosol)
   Genes: ECO103_0030

14. dimethylallyltranstransferase, EC 2.5.1.1
   Isopentenyl diphosphate + Dimethylallyl diphosphate → Diphosphate + Geranyl diphosphate  (cytosol)
   Genes: ECO103_0395

15. geranyltranstransferase, EC 2.5.1.10
   Isopentenyl diphosphate + Geranyl diphosphate → Diphosphate + Farnesyl diphosphate  (cytosol)
   Genes: ECO103_0395

16. Heme O synthase, EC 2.5.1.-
   Protoheme + H2O + Farnesyl diphosphate → Diphosphate + Heme O  (cytosol)
   Genes: ECO103_0405

17. Octaprenyl pyrophosphate synthase, EC 2.5.1.90
   5 Isopentenyl diphosphate + Farnesyl diphosphate → all-trans-Octaprenyl diphosphate + 5 Diphosphate  (cytosol)
   Genes: ECO103_3934

18. 1,4-dihydroxy-2-naphthoate octaprenyltransferase, EC 2.5.1.74
   all-trans-Octaprenyl diphosphate + H+ + 1,4-Dihydroxy-2-naphthoate → Diphosphate + 2-Demethylmenaquinol 8 + CO2  (cytosol)
   Genes: ECO103_4598

19. S-adenosylmethione:2-demthylmenaquinole methyltransferase (menaquinone 8), EC 2.1.1.163
   2-Demethylmenaquinol 8 + S-Adenosyl-L-methionine → H+ + S-Adenosyl-L-homocysteine + Menaquinol 8  (cytosol)
   Genes: ECO103_4330

20. Hydroxybenzoate octaprenyltransferase, EC 2.5.1.39
   all-trans-Octaprenyl diphosphate + 4-Hydroxybenzoate → Diphosphate + 3-Octaprenyl-4-hydroxybenzoate  (cytosol)
   Genes: ECO103_4789

21. Octaprenyl-hydroxybenzoate decarboxylase, EC 4.1.1.98
   H+ + 3-Octaprenyl-4-hydroxybenzoate → CO2 + 2-Octaprenylphenol  (cytosol)
   Genes: ECO103_4322 and ECO103_2775

22. 2-Octaprenylphenol hydroxylase
   2-Octaprenylphenol + 0.5 O2 → 2-Octaprenyl-6-hydroxyphenol  (cytosol)
   Genes: ECO103_4328

23. 2-octaprenyl-6-hydroxyphenol methylase, EC 2.1.1.222
   S-Adenosyl-L-methionine + 2-Octaprenyl-6-hydroxyphenol → H+ + 2-Octaprenyl-6-methoxyphenol + S-Adenosyl-L-homocysteine  (cytosol)
   Genes: ECO103_2701

24. 2-octaprenyl-6-methoxyphenol hydroxylase
   2-Octaprenyl-6-methoxyphenol + 0.5 O2 → 2-Octaprenyl-6-methoxy-1,4-benzoquinol  (cytosol)
   Genes: ECO103_3483

25. 2-Octaprenyl-6-methoxy-benzoquinol methylase, EC 2.1.1.201
   S-Adenosyl-L-methionine + 2-Octaprenyl-6-methoxy-1,4-benzoquinol → H+ + 2-Octaprenyl-3-methyl-6-methoxy- 1,4-benzoquinol + S-Adenosyl-L-homocysteine  (cytosol)
   Genes: ECO103_4330

26. 2-Octaprenyl-3-methyl-6-methoxy-1,4-benzoquinol hydroxylase
   2-Octaprenyl-3-methyl-6-methoxy- 1,4-benzoquinol + 0.5 O2 → 2-Octaprenyl-3-methyl-5-hydroxy-6-methoxy-1,4-benzoquinol  (cytosol)
   Genes: ECO103_0669

27. 3-Dimethylubiquinonol 3-methyltransferase, EC 2.1.1.64
   S-Adenosyl-L-methionine + 2-Octaprenyl-3-methyl-5-hydroxy-6-methoxy-1,4-benzoquinol → Ubiquinol-8 + H+ + S-Adenosyl-L-homocysteine  (cytosol)
   Genes: ECO103_2701

28. 2-Octaprenyl-3-methyl-6-methoxy-1,4-benzoquinol hydroxylase (anaerobic)
   2 ATP + NAD+ + 3 H2O + 2-Octaprenyl-3-methyl-6-methoxy- 1,4-benzoquinol → NADH + 2 Phosphate + 2 ADP + 3 H+ + 2-Octaprenyl-3-methyl-5-hydroxy-6-methoxy-1,4-benzoquinol  (cytosol)

29. 2-octaprenyl-6-methoxyphenol hydroxylase (anaerobic)
   NAD+ + 2 ATP + 2-Octaprenyl-6-methoxyphenol + 3 H2O → NADH + 2 Phosphate + 2 ADP + 3 H+ + 2-Octaprenyl-6-methoxy-1,4-benzoquinol  (cytosol)

30. 2-Octaprenylphenol hydroxylase (anaerobic)
   2-Octaprenylphenol + NAD+ + 2 ATP + 3 H2O → NADH + 2 Phosphate + 2 ADP + 3 H+ + 2-Octaprenyl-6-hydroxyphenol  (cytosol)

31. Undecaprenyl diphosphate synthase, EC 2.5.1, 2.5.1.31, 2.5.1.
   8 Isopentenyl diphosphate + Farnesyl diphosphate → 8 Diphosphate + Undecaprenyl diphosphate  (cytosol)
   Genes: ECO103_0172

32. isopentenyl-diphosphate D-isomerase, EC 5.3.3.2
   Isopentenyl diphosphate ⇌ Dimethylallyl diphosphate  (cytosol)
   Genes: ECO103_3464

33. 1-hydroxy-2-methyl-2-(E)-butenyl 4-diphosphate reductase (ipdp), EC 1.17.1.2
   NADH + H+ + 1-hydroxy-2-methyl-2-(E)-butenyl 4-diphosphate → NAD+ + H2O + Isopentenyl diphosphate  (cytosol)
   Genes: ECO103_0030

34. 2C methyl D erythritol 2 4 cyclodiphosphate dehydratase
   NADH + 2-C-methyl-D-erythritol 2,4-cyclodiphosphate → NAD+ + H2O + 1-hydroxy-2-methyl-2-(E)-butenyl 4-diphosphate  (cytosol)
   Genes: ECO103_3032

35. Pyridoxine 5'-phosphate synthase
   1-deoxy-D-xylulose 5-phosphate + NAD+ + O-Phospho-4-hydroxy-L-threonine → NADH + Phosphate + H+ + Pyridoxine 5'-phosphate + 2 H2O + CO2  (cytosol)
   Genes: ECO103_0055 and ECO103_3142

36. pyridoxine 5'-phosphate oxidase (anaerboic
   NAD+ + Pyridoxine 5'-phosphate → NADH + H+ + Pyridoxal 5'-phosphate  (cytosol)

37. D-alanine transaminase
   Pyridoxal 5'-phosphate + D-Alanine → Pyridoxamine 5'-phosphate + Pyruvate  (cytosol)
   Genes: ECO103_3072 or ECO103_0914

38. hypothetical enyme, EC 3.1.3.74
   Pyridoxamine 5'-phosphate + H2O → Phosphate + Pyridoxamine  (cytosol)

39. pyridoxamine kinase, EC 2.7.1.35
   ATP + Pyridoxamine → Pyridoxamine 5'-phosphate + ADP + H+  (cytosol)
   Genes: ECO103_2937

40. pyridoxamine 5'-phosphate oxidase, EC 1.4.3.5
   O2 + Pyridoxamine 5'-phosphate + H2O → Ammonium + Pyridoxal 5'-phosphate + Hydrogen peroxide  (cytosol)
   Genes: ECO103_1779

41. alanine transaminase
   Pyridoxal 5'-phosphate + L-Alanine → Pyridoxamine 5'-phosphate + Pyruvate  (cytosol)
   Genes: ECO103_0914 or ECO103_3072

42. Pyridoxal 5-phosphate phosphatase, EC 3.1.3.74
   Pyridoxal 5'-phosphate + H2O → Phosphate + Pyridoxal  (cytosol)
   Genes: ECO103_0423 or ECO103_4337 or ECO103_0754

43. pyridoxal kinase, EC 2.7.1.35
   ATP + Pyridoxal → H+ + ADP + Pyridoxal 5'-phosphate  (cytosol)
   Genes: ECO103_1777 or ECO103_2937

44. pyridoxine 5'-phosphate oxidase, EC 1.4.3.5
   O2 + Pyridoxine 5'-phosphate → Pyridoxal 5'-phosphate + Hydrogen peroxide  (cytosol)
   Genes: ECO103_1779

45. Pyridoxine 5-phosphate phosphatase, EC 3.1.3.74
   Pyridoxine 5'-phosphate + H2O → Phosphate + Pyridoxine  (cytosol)
   Genes: ECO103_0754

46. pyridoxine kinase, EC 2.7.1.35
   Pyridoxine + ATP → Pyridoxine 5'-phosphate + ADP + H+  (cytosol)
   Genes: ECO103_2937

47. thiazole phosphate synthesis
   1-deoxy-D-xylulose 5-phosphate + H+ + NADPH + ATP + dehydroglycine + IscS with bound sulfur → 2 H2O + NADP+ + CO2 + AMP + 4-Methyl-5-(2-phosphoethyl)-thiazole + Diphosphate + IscS sulfur acceptor protein  (cytosol)
   Genes: ECO103_3047 and ECO103_4741 and ECO103_4738 and ECO103_0397 and ECO103_4740

48. thiamine-phosphate diphosphorylase, EC 2.5.1.3
   4-Methyl-5-(2-phosphoethyl)-thiazole + H+ + 2-Methyl-4-amino-5-hydroxymethylpyrimidine diphosphate → Thiamin monophosphate + Diphosphate  (cytosol)
   Genes: ECO103_4742

49. thiamine-phosphate kinase, EC 2.7.4.16
   Thiamin monophosphate + ATP → Thiamine diphosphate + ADP  (cytosol)
   Genes: ECO103_0391

50. thiamin pyrophosphatase, EC 3.6.1, 3.6.1.-, 3.6.1.15
   Thiamine diphosphate + H2O → Thiamin monophosphate + Phosphate + H+  (cytosol)
   Genes: ECO103_1258

51. ThDP adenylyl transferase, EC 2.7.7
   Thiamine diphosphate + H+ + ADP → adenosine thiamine triphosphate + Phosphate  (cytosol)

52. ISC Cysteine desulfuration
   L-Cysteine + IscS sulfur acceptor protein → IscS with bound sulfur + L-Alanine  (cytosol)
   Genes: ECO103_3047

53. 8-amino-7-oxononanoate synthase, EC 2.3.1.47
   L-Alanine + Pimeloyl-[acyl-carrier protein] → 8-Amino-7-oxononanoate + acyl carrier protein + CO2  (cytosol)
   Genes: ECO103_0811

54. adenosylmethionine-8-amino-7-oxononanoate transaminase, EC 2.6.1.62
   S-Adenosyl-L-methionine + 8-Amino-7-oxononanoate ⇌ 7,8-Diaminononanoate + S-Adenosyl-4-methylthio-2-oxobutanoate  (cytosol)
   Genes: ECO103_0809

55. dethiobiotin synthase, EC 6.3.3.3
   7,8-Diaminononanoate + ATP + CO2 → Phosphate + 3 H+ + ADP + Dethiobiotin  (cytosol)
   Genes: ECO103_0813

56. Biotin synthase
   [2Fe-2S] iron-sulfur cluster + S-Adenosyl-L-methionine + Dethiobiotin → Biotin + H+ + L-Methionine + 5'-Deoxyadenosine + [2Fe-1S] desulfurated iron-sulfur cluster  (cytosol)
   Genes: ECO103_0810

57. ISC [2Fe-2S] regeneration
   IscU scaffold protein + IscS with bound sulfur + [2Fe-1S] desulfurated iron-sulfur cluster → 4 H+ + IscU with bound [2Fe-2S] cluster + IscS sulfur acceptor protein  (cytosol)
   Genes: ECO103_3047 and ECO103_3046

58. ISC [2Fe-2S] Synthesis II
   FADH2 + 2 Fe2+ + IscU with bound [2Fe-2S] cluster + 2 IscS with bound sulfur → 6 H+ + IscU with two bound [2Fe-2S] clusters + FAD + 2 IscS sulfur acceptor protein  (cytosol)
   Genes: ECO103_4360 and ECO103_3047 and ECO103_3046

59. ISC [4Fe-4S] Reduction
   FADH2 + 2 H+ + IscU with two bound [2Fe-2S] clusters → FAD + IscU with bound [4Fe-4S] cluster  (cytosol)
   Genes: ECO103_3046

60. ISC [4Fe-4S] Transfer
   4 H+ + IscU with bound [4Fe-4S] cluster → IscU scaffold protein + [4Fe-4S] iron-sulfur cluster  (cytosol)
   Genes: ECO103_3045 and ECO103_3046

61. iron-sulfur cluster damage (peroxide, spontaneous)
   2 H+ + Hydrogen peroxide + 2 [4Fe-4S] iron-sulfur cluster → 2 Fe3+ + 2 H2O + 2 [3Fe-4S] damaged iron-sulfur cluster  (cytosol)
   Genes: none (spontaneous)

62. iron-sulfur cluster repair
   Fe2+ + [3Fe-4S] damaged iron-sulfur cluster → [4Fe-4S] iron-sulfur cluster  (cytosol)
   Genes: ECO103_5008

63. iron-sulfur cluster damage (nitrous oxide, spontaneous)
   2 Nitric oxide + 2 H+ + 2 [4Fe-4S] iron-sulfur cluster → 2 Fe3+ + Nitrous oxide + H2O + 2 [3Fe-4S] damaged iron-sulfur cluster  (cytosol)
   Genes: none (spontaneous)

64. Fe(III) reduction
   2 Fe3+ + FADH2 → 2 H+ + 2 Fe2+ + FAD  (cytosol)
   Genes: ECO103_4321

65. Ferrochelatase, EC 4.99.1.1
   Fe2+ + Protoporphyrin → Protoheme + 2 H+  (cytosol)
   Genes: ECO103_0451

66. ISC [2Fe-2S] Synthesis
   FADH2 + 2 Fe2+ + IscU scaffold protein + 2 IscS with bound sulfur → 6 H+ + IscU with bound [2Fe-2S] cluster + FAD + 2 IscS sulfur acceptor protein  (cytosol)
   Genes: ECO103_4360 and ECO103_3047 and ECO103_3046

67. ISC [2Fe-2S] Transfer
   4 H+ + IscU with bound [2Fe-2S] cluster → [2Fe-2S] iron-sulfur cluster + IscU scaffold protein  (cytosol)
   Genes: ECO103_3045 and ECO103_3046

68. SUF [2Fe-2S] Synthesis
   SufBCD scaffold complex + 2 SufSE with bound sulfur + FADH2 + ATP + 2 Fe2+ + H2O → SufBCD with bound [2Fe-2S] cluster + Phosphate + 2 SufSE sulfur acceptor complex + 7 H+ + FAD + ADP  (cytosol)
   Genes: ECO103_4360 and ECO103_1826 and ECO103_1825 and ECO103_1824 and ECO103_1822 and ECO103_1823

69. SUF [2Fe-2S] Synthesis II
   SufBCD with bound [2Fe-2S] cluster + 2 Fe2+ + FADH2 + 2 SufSE with bound sulfur + ATP + H2O → Phosphate + 7 H+ + 2 SufSE sulfur acceptor complex + FAD + SufBCD with two bound [2Fe-2S] clusters + ADP  (cytosol)
   Genes: ECO103_4360 and ECO103_1826 and ECO103_1825 and ECO103_1824 and ECO103_1822 and ECO103_1823

70. SUF [4Fe-4S] Reduction
   FADH2 + 2 H+ + SufBCD with two bound [2Fe-2S] clusters → SufBCD with bound [4Fe-4S] cluster + FAD  (cytosol)
   Genes: ECO103_1826 and ECO103_1825 and ECO103_1824

71. SUF [4Fe-4S] Transfer
   4 H+ + SufBCD with bound [4Fe-4S] cluster → SufBCD scaffold complex + [4Fe-4S] iron-sulfur cluster  (cytosol)
   Genes: ECO103_1827 and ECO103_1826 and ECO103_1825 and ECO103_1824

72. Lipoate synthase
   NAD+ + H+ + 2 S-Adenosyl-L-methionine + [4Fe-4S] iron-sulfur cluster + octanoate (protein bound) → NADH + [2Fe-2S] iron-sulfur cluster + 2 L-Methionine + 2 Fe2+ + lipoate (protein bound) + 2 5'-Deoxyadenosine  (cytosol)
   Genes: ECO103_0635

73. 5'-deoxyadenosine nuclosidase
   H2O + 5'-Deoxyadenosine → Adenine + 5'-deoxyribose  (cytosol)
   Genes: ECO103_0159

74. sirohydrochlorin ferrochelatase, EC 4.99.1.4
   Fe2+ + sirohydrochlorin → Siroheme + 3 H+  (cytosol)
   Genes: ECO103_4087

75. SUF [2Fe-2S] regeneration
   ATP + SufSE with bound sulfur + SufBCD scaffold complex + H2O + [2Fe-1S] desulfurated iron-sulfur cluster → SufBCD with bound [2Fe-2S] cluster + Phosphate + SufSE sulfur acceptor complex + ADP + 5 H+  (cytosol)
   Genes: ECO103_1826 and ECO103_1825 and ECO103_1824 and ECO103_1822 and ECO103_1823

76. SUF [2Fe-2S] Transfer
   4 H+ + SufBCD with bound [2Fe-2S] cluster → SufBCD scaffold complex + [2Fe-2S] iron-sulfur cluster  (cytosol)
   Genes: ECO103_1827 and ECO103_1826 and ECO103_1825 and ECO103_1824

77. SUF Cysteine desulfuration
   L-Cysteine + SufSE sulfur acceptor complex → SufSE with bound sulfur + L-Alanine  (cytosol)
   Genes: ECO103_1822 and ECO103_1823

78. MoaD sulfuration (nadh, assumed)
   NADH + MoaD Protein with bound AMP + IscS with bound sulfur → AMP + NAD+ + MoaD Protein with thiocarboxylate + IscS sulfur acceptor protein  (cytosol)
   Genes: ECO103_3047 and ECO103_0819

79. molybdopterin synthase
   cyclic pyranopterin monophosphate + 2 MoaD Protein with thiocarboxylate + Cu2+ → 5 H+ + 2 MoaD Protein with carboxylate + molybdopterin  (cytosol)
   Genes: ECO103_0819 and ECO103_0820

80. molybdopterin synthase sulfurylase
   ATP + MoaD Protein with carboxylate + H+ → MoaD Protein with bound AMP + Diphosphate  (cytosol)
   Genes: ECO103_0870

81. molybdopterin adenylyltransferase, EC 2.7.7.75
   ATP + molybdopterin + H+ → adenylated molybdopterin + Diphosphate  (cytosol)
   Genes: ECO103_0010

82. bis-molybdenum cofactor synthase
   molybdenum cofactor + adenylated molybdopterin → AMP + bis-molybdenum cofactor + Cu2+  (cytosol)
   Genes: ECO103_0871

83. bis-molybdopterin guanine dinucleotide synthase (single GDP)
   H+ + bis-molybdenum cofactor + GTP → bis-molybdopterin mono-guanine dinucleotide + Diphosphate  (cytosol)
   Genes: ECO103_4313 or (ECO103_4313 and ECO103_4314)

84. bis-molybdopterin guanine dinucleotide synthase
   H+ + GTP + bis-molybdopterin mono-guanine dinucleotide → bis-molybdopterin guanine dinucleotide + Diphosphate  (cytosol)
   Genes: ECO103_4313 or (ECO103_4313 and ECO103_4314)

85. tungsten bispterin cofactor synthase
   adenylated molybdopterin + tungsten binding cofactor → AMP + tungsten bispterin cofactor + Cu2+  (cytosol)
   Genes: ECO103_0871

86. tungsten bispterin guanine dinucleotide synthase (single GDP)
   GTP + tungsten bispterin cofactor + H+ → tungsten bispterin cofactor mono-guanine dinucleotide + Diphosphate  (cytosol)
   Genes: ECO103_4313 or (ECO103_4313 and ECO103_4314)

87. tungsten bispterin guanine dinucleotide synthase
   tungsten bispterin cofactor mono-guanine dinucleotide + GTP + H+ → Diphosphate + tungsten bispterin cofactor guanine dinucleotide  (cytosol)
   Genes: ECO103_4313 or (ECO103_4313 and ECO103_4314)

88. molybdenum cofactor synthase
   adenylated molybdopterin + 2 H+ + Molybdate → AMP + molybdenum cofactor + Cu2+ + H2O  (cytosol)
   Genes: ECO103_0871

89. molybdopterin cytidine dinucleotide synthase
   CTP + molybdenum cofactor + H+ → molybdopterin cytosine dinucleotide + Diphosphate  (cytosol)
   Genes: ECO103_3452

90. molybdopterin guanine dinucleotide synthase
   molybdenum cofactor + GTP + H+ → molybdopterin guanine dinucleotide + Diphosphate  (cytosol)
   Genes: ECO103_4313 or (ECO103_4313 and ECO103_4314)

91. tungsten pterin cofactor synthase
   adenylated molybdopterin + 2 H+ + tungstate → AMP + Cu2+ + H2O + tungsten binding cofactor  (cytosol)
   Genes: ECO103_0871

92. thiazole phosphate synthesis
   1-deoxy-D-xylulose 5-phosphate + L-Cysteine + ATP + L-Tyrosine → AMP + 4-Methyl-5-(2-phosphoethyl)-thiazole + 4-Hydroxy-benzyl-alcohol + H+ + Diphosphate + H2O + CO2 + L-Alanine  (cytosol)
   Genes: ECO103_3047 and ECO103_4741 and (ECO103_4738 and ECO103_4739) and ECO103_0397 and ECO103_4740

93. gamma-glutamylcysteine synthetase, EC 6.3.2.2
   L-Cysteine + ATP + L-Glutamate → Phosphate + gamma-L-Glutamyl-L-cysteine + ADP + H+  (cytosol)
   Genes: ECO103_3228

94. glutathione synthetase, EC 6.3.2.3
   ATP + gamma-L-Glutamyl-L-cysteine + Glycine → Phosphate + ADP + H+ + Reduced glutathione  (cytosol)
   Genes: ECO103_3527

95. formaldehyde glutathione ligase (spontaneous), EC 4.4.1.22
   Reduced glutathione + Formaldehyde ⇌ hydroxymethylglutathione  (cytosol)
   Genes: none (spontaneous)

96. formaldehyde dehydrogenase, EC 1.1.1, 1.1.1.284
   NAD+ + hydroxymethylglutathione ⇌ NADH + H+ + S-Formylglutathione  (cytosol)
   Genes: ECO103_0338

97. S-Formylglutathione hydralase, EC 3.1.2.12
   H2O + S-Formylglutathione → H+ + Reduced glutathione + Formate  (cytosol)
   Genes: ECO103_2629 or ECO103_0337

98. glutathione oxidoreductase, EC 1.8.1.7
   H+ + NADPH + Oxidized glutathione ⇌ 2 Reduced glutathione + NADP+  (cytosol)
   Genes: ECO103_4226

99. Glutamyl-tRNA synthetase, EC 6.1.1, 6.1.1.17, 6.1.1.24
   ATP + tRNA (Glu) + L-Glutamate → AMP + L-Glutamyl-tRNA(Glu) + Diphosphate  (cytosol)
   Genes: ECO103_2922

100. glutamyl-tRNA reductase, EC 1.2.1.70
   H+ + L-Glutamyl-tRNA(Glu) + NADPH → tRNA (Glu) + NADP+ + L-Glutamate 1-semialdehyde  (cytosol)
   Genes: ECO103_1312

101. glutamate-1-semialdehyde aminotransferase, EC 5.4.3.8
   L-Glutamate 1-semialdehyde ⇌ 5-Amino-4-oxopentanoate  (cytosol)
   Genes: ECO103_0154

102. porphobilinogen synthase, EC 4.2.1.24
   2 5-Amino-4-oxopentanoate → H+ + 2 H2O + Porphobilinogen  (cytosol)
   Genes: ECO103_0348

103. hydroxymethylbilane synthase, EC 2.5.1.61, 4.3.1.8
   H2O + 4 Porphobilinogen → 4 Ammonium + Hydroxymethylbilane  (cytosol)
   Genes: ECO103_4362

104. uroporphyrinogen-III synthase, EC 4.2.1.75
   Hydroxymethylbilane → Uroporphyrinogen III + H2O  (cytosol)
   Genes: ECO103_4363

105. uroporphyrinogen methyltransferase, EC 2.1.1.107
   Uroporphyrinogen III + 2 S-Adenosyl-L-methionine → H+ + dihydrosirohydrochlorin + 2 S-Adenosyl-L-homocysteine  (cytosol)
   Genes: ECO103_4364 or ECO103_4087

106. sirohydrochlorin dehydrogenase (NAD), EC 1.3.1.76
   NAD+ + dihydrosirohydrochlorin → NADH + H+ + sirohydrochlorin  (cytosol)
   Genes: ECO103_4087

107. Sirohydrochlorin cobaltochelatase, EC 4.99.1.3
   dihydrosirohydrochlorin + Co2+ → 2 H+ + Cobalt-precorrin-2  (cytosol)
   Genes: ECO103_4087

108. uroporphyrinogen decarboxylase (uroporphyrinogen III), EC 4.1.1.37
   Uroporphyrinogen III + 4 H+ → Coproporphyrinogen III + 4 CO2  (cytosol)
   Genes: ECO103_4746